One subsystem of KBase model GCF_001620305.1, a genome-scale metabolic model of Rhodococcoides fascians D188: 13 reactions and 28 genes.
The model file names no subsystems; reactions are grouped by the subsystem or pathway that their identifiers have in BiGG, VMH, KEGG or MetaCyc, so a group may be only a fragment of its pathway.

1. nitrite transport in via proton symport, reversible
   H+ [extracellular space] + Nitrite [extracellular space] <-> H+ [cytosol] + Nitrite [cytosol]
   Genes: A3L23_RS15030 and A3L23_RS23950

2. Cadmium-translocating P-type ATPase, EC 3.6.3.3, 3.6.3.46, 3.A.3.-.-
   H2O [cytosol] + ATP [cytosol] + Cd2+ [cytosol] -> ADP [cytosol] + Phosphate [cytosol] + H+ [cytosol] + Cd2+ [extracellular space]
   Genes: A3L23_RS25290 and A3L23_RS05625 and A3L23_RS02510 and A3L23_RS09365

3. FMNH2-dependent monooxygenase (sulfoacetate)
   O2 + FMNH2 + Sulfoacetate -> H2O + Glyoxalate + FMN + H+ + Sulfite  (cytosol)
   Genes: A3L23_RS13015 and A3L23_RS16665

4. phosphate-transporting ATPase, EC 3.6.3.27, 3.A.1.7.-, 7.3.2.1
   H2O [cytosol] + ATP [cytosol] + Phosphate [extracellular space] <-> ADP [cytosol] + 2 Phosphate [cytosol] + H+ [cytosol]
   Genes: A3L23_RS03795 and A3L23_RS03790 and A3L23_RS08735 and A3L23_RS03800 and A3L23_RS03785

5. zinc transport via ABC system, EC 3.A.1.15.-, 7.2.2.s
   H2O [cytosol] + ATP [cytosol] + Zn2+ [extracellular space] -> ADP [cytosol] + Phosphate [cytosol] + Zn2+ [cytosol] + H+ [cytosol]
   Genes: A3L23_RS12555 and A3L23_RS14095 and A3L23_RS14105 and A3L23_RS12560 and A3L23_RS14090 and A3L23_RS12565 and A3L23_RS14110 and A3L23_RS14100

6. K(+)-importing ATPase, EC 3.6.3.10, 3.6.3.12, 7.2.2.d
   H2O [cytosol] + ATP [cytosol] + K+ [extracellular space] -> ADP [cytosol] + Phosphate [cytosol] + H+ [cytosol] + K+ [cytosol]
   Genes: A3L23_RS08180 or A3L23_RS08185 or A3L23_RS08175

7. FMN-dependent monooxygenase (taurine), EC 1.14.14.5
   O2 + Taurine + FMNH2 -> H2O + FMN + H+ + Sulfite + Aminoacetaldehyde  (cytosol)
   Genes: A3L23_RS13015 and A3L23_RS16665

8. sulfate-transporting ATPase, EC 3.6.3.25
   H2O [cytosol] + ATP [cytosol] + Sulfate [extracellular space] -> ADP [cytosol] + Phosphate [cytosol] + Sulfate [cytosol] + H+ [cytosol]
   Genes: A3L23_RS18665 and A3L23_RS18655 and A3L23_RS18660 and A3L23_RS18650

9. ATP phosphohydrolase (ferric-ion-transporting), EC 3.6.3.30, 7.2.2.e
   H2O [cytosol] + ATP [cytosol] + fe3 [extracellular space] -> ADP [cytosol] + Phosphate [cytosol] + H+ [cytosol] + fe3 [cytosol]

10. Mercury (Hg+2) ABC transporter
   H2O [cytosol] + ATP [cytosol] + Hg2+ [cytosol] -> ADP [cytosol] + Phosphate [cytosol] + H+ [cytosol] + Hg2+ [extracellular space]
   Genes: A3L23_RS25290 and A3L23_RS05625 and A3L23_RS02510 and A3L23_RS09365

11. FMNH2-dependent monooxygenase (ethanesulfonate)
   O2 + FMNH2 + ethanesulfonate -> H2O + FMN + H+ + Acetaldehyde + Sulfite  (cytosol)
   Genes: A3L23_RS13015 and A3L23_RS16665

12. thiosulfate transport via ABC system, EC 3.6.3.25, 7.3.2.d
   H2O [cytosol] + ATP [cytosol] + H2S2O3 [extracellular space] -> ADP [cytosol] + Phosphate [cytosol] + H+ [cytosol] + H2S2O3 [cytosol]
   Genes: A3L23_RS18650 or A3L23_RS18665

13. FMNH2-dependent monooxygenase, EC 1.14.14.5
   O2 + FMNH2 + Isethionate -> H2O + FMN + H+ + Sulfite + Glycolaldehyde  (cytosol)
   Genes: A3L23_RS13015 and A3L23_RS16665

Genes: A3L23_RS15030, A3L23_RS23950, A3L23_RS25290, A3L23_RS05625, A3L23_RS02510, A3L23_RS09365, A3L23_RS13015, A3L23_RS16665, A3L23_RS03795, A3L23_RS03790, A3L23_RS08735, A3L23_RS03800, A3L23_RS03785, A3L23_RS12555, A3L23_RS14095, A3L23_RS14105, A3L23_RS12560, A3L23_RS14090, A3L23_RS12565, A3L23_RS14110, A3L23_RS14100, A3L23_RS08180, A3L23_RS08185, A3L23_RS08175, A3L23_RS18665, A3L23_RS18655, A3L23_RS18660, A3L23_RS18650

Subsystem: Inorganic Ion Transport and Metabolism